EMBL GEMs Lactobacillus antri DSM 16041: genome-scale metabolic model of Lactobacillus antri DSM 16041
Built automatically with CarveMe from the RefSeq genome (Machado et al. 2018, PMID 30192979).

The model has 1177 reactions, 878 metabolites and 471 genes. Metabolites by compartment: cytosol 657, extracellular space 131, periplasm 90.
The model file names no subsystems; reactions are grouped by the subsystem or pathway that their identifiers have in BiGG, VMH, KEGG or MetaCyc, so a group may be only a fragment of its pathway.

Subsystems (reactions, genes):
- Exchange and demand reactions: 131, 0
- Cell Envelope Biosynthesis: 107, 28
- Glycerophospholipid metabolism: 84, 6
- Transport: 79, 53
- Cofactor and Prosthetic Group Biosynthesis: 76, 59
- Alternate Carbon Metabolism: 65, 49
- Transport, Inner Membrane: 65, 30
- Nucleotide Salvage Pathway: 64, 40
- Membrane Lipid Metabolism: 48, 12
- Transport, Outer Membrane Porin: 40, 2
- Transport, extracellular: 35, 17
- Purine and Pyrimidine Biosynthesis: 21, 20
- Glycolysis / Gluconeogenesis: 21, 30
- Arginine and proline metabolism: 16, 7
- Reactions with no subsystem: 14, 9
- Methionine Metabolism: 10, 5
- Oxidative Phosphorylation: 10, 16
- Inorganic Ion Transport and Metabolism: 10, 8
- Tyrosine, Tryptophan, and Phenylalanine Metabolism: 10, 4
- Folate Metabolism: 10, 7
- Membrane Metabolism: 9, 0
- Pentose phosphate pathway: 9, 9
- Pyruvate metabolism: 8, 7
- Valine, leucine, and isoleucine metabolism: 8, 4
- Nucleotides and nucleic acids: 8, 6
- Amino acids and related molecules: 8, 5
- Cysteine Metabolism: 7, 5
- Alanine and Aspartate Metabolism: 7, 9
- Carbohydrates and related molecules: 7, 5
- Threonine and Lysine Metabolism: 7, 6
- Glycine and Serine Metabolism: 7, 8
- Aromatic Compounds Degradation, B Ketoadipate pathway: 6, 2
- Citric Acid Cycle: 6, 10
- Sterol Biosynthesis: 6, 3
- 4 hydroxyphenylacetate catabolism: 5, 2
- Butanoate metabolism: 5, 2
- Putative Transporters: 5, 3
- PHAs Metabolism: 4, 0
- Tyrosine metabolism: 4, 1
- Transport, Outer Membrane: 4, 1
- Nucleotide Metabolism: 4, 4
- Starch and sucrose metabolism: 4, 4
- Purine metabolism: 4, 2
- Pyrimidine metabolism: 4, 3
- Fatty Acid Metabolism: 4, 0
- Xylan Metabolism: 4, 1
- Vitamins and Cofactor Biosynthesis: 4, 2
- Lipopolysaccharide Biosynthesis / Recycling: 4, 0
- Amino Acid Metabolism: 3, 3
- Redox Metabolism: 3, 1
- Methylglyoxal Metabolism: 3, 5
- Sulfur metabolism: 3, 0
- ATP-driven transport: 3, 4
- Membrane bioenergetics: 3, 4
- Glutamate metabolism: 3, 4
- Murein Biosynthesis: 3, 4
- Anaplerotic Reactions: 3, 5
- Nucleotides: 2, 1
- Murein Recycling: 2, 0
- Thiamine metabolism: 2, 1
- Glycerolipid metabolism: 2, 3
- Aromatic Compound degradation: 2, 1
- Secondary transporters: 2, 2
- Riboflavin metabolism: 2, 3
- Polyprenyl Metabolism: 2, 1
- Fructose and mannose metabolism: 2, 2
- Galactose metabolism: 2, 2
- Glucan Metabolism: 2, 1
- Glyoxylate and dicarboxylate metabolism: 2, 0
- Mannitol Metabolism: 2, 1
- Biomass and maintenance functions: 2, 3
- TCA cycle: 2, 3
- Gluconeogenesis: 2, 1
- Respiration: 2, 2
- Pentose and glucuronate interconversions: 2, 0
- Ubiquinone and other terpenoid-quinone biosynthesis: 1, 1
- Benzoate degradation: 1, 1
- Carbohydrate Metabolism: 1, 1
- Pyruvate Met: 1, 1
- Purine metabolism (De novo): 1, 2
- beta-Alanine metabolism: 1, 0
- ARG transport: 1, 0
- Alanine, aspartate and glutamate metabolism: 1, 1
- Lysine biosynthesis: 1, 0
- Phenylacetyl-CoA pathway: 1, 0
- Pyrimidine catabolism: 1, 0
- Fatty acid activation: 1, 0
- Fatty acid synthesis: 1, 0
- Phosphate and sulfur: 1, 0
- Glycine, serine and threonine metabolism: 1, 0
- One carbon pool by folate: 1, 0
- Glyoxylate Metabolism: 1, 1
- Laminarine Metabolism: 1, 1
- Photosynthesis: 1, 1
- Inositol phosphate metabolism: 1, 0
- Nicotinate and nicotinamide metabolism: 1, 2
- Phenylalanine metabolism: 1, 0
- NAD Metabolism: 1, 1
- CoA Biosynthesis: 1, 1
- Histidine metabolism: 1, 1
- Raffinose Metabolism: 1, 1
- Alternate Carbon source: 1, 1
- Glycogen and sucrose metabolism: 1, 0
- Oxidoreduction of electron transfer metabolites: 1, 0
- Energy Metabolism: 1, 1
- Lipopolysaccharide biosynthesis: 1, 1
- Cofactor and Prosthetic Group Metabolism: 1, 2
- Glycine, serine, alanine, and threonine metabolism: 1, 0
- Tryptophan metabolism: 1, 1
- Aminosugar metabolism: 1, 1
- UREA CYCLE: 1, 0

Biomass reaction Biomass reaction: 0.000215957 10-Formyltetrahydrofolate + 0.497466 L-Alanine + 0.000215957 S-Adenosyl-L-methionine + 0.286451 L-Arginine + 0.233442 L-Asparagine + 0.233442 L-Aspartate + 52.4155 ATP + 0.00504062 Calcium + 0.00504062 Chloride + 0.000557809 Coenzyme A + 9.68419e-05 Co2+ + 0.129292 CTP + 0.000686609 Cu2+ + 0.0886878 L-Cysteine + 0.0253397 DATP + 0.0261638 DCTP + 0.0261638 DGTP + 0.0253397 DTTP + 0.000215957 Flavin adenine dinucleotide oxidized + 0.00650293 Fe2+ + 0.00756142 Fe3+ + 0.254849 L-Glutamine + 0.254849 L-Glutamate + 0.59329 Glycine + 0.208303 GTP + 47.0666 H2O + 0.0917461 L-Histidine + 0.281354 L-Isoleucine + 0.189029 Potassium + 0.436303 L-Leucine + 0.332324 L-Lysine + 0.148832 L-Methionine + 0.00840103 Magnesium + 0.000215957 5,10-Methylenetetrahydrofolate + 0.000669178 Mn2+ + 9.68419e-05 Menaquinol 8 + 0.00177318 Nicotinamide adenine dinucleotide + 0.000432883 Nicotinamide adenine dinucleotide phosphate + 0.179414 L-Phenylalanine + 0.214074 L-Proline + 0.000215957 Pyridoxal 5'-phosphate + 0.000215957 Riboflavin + 0.208977 L-Serine + 0.004201 Sulfate + 0.000215957 5,6,7,8-Tetrahydrofolate + 0.000215957 Thiamine diphosphate + 0.245675 L-Threonine + 0.0550478 L-Tryptophan + 0.133541 L-Tyrosine + 0.0968419 Undecaprenyl-diphospho-N-acetylmuramoyl-(N-acetylglucosamine)-L-ala-D-glu-meso-2,6-diaminopimeloyl-D-ala-D-ala + 0.139553 UTP + 0.409798 L-Valine + 0.000330231 Zinc => 52.2462 ADP + 52.2462 H+ + 52.242 Phosphate + 0.749462 Diphosphate